One subsystem of cerevisiaeMod1a (notblank/Sacaromises-B-and-C), a genome-scale metabolic model of Saccharomyces cerevisiae S288C: 9 reactions and 2 genes.
The model file names no subsystems; reactions are grouped by the subsystem or pathway that their identifiers have in BiGG, VMH, KEGG or MetaCyc, so a group may be only a fragment of its pathway.

reaction | equation | compartment | EC | gene rule | PMID
4 amino 5 hydroxymethyl 2 methylpyrimidine synthetase | 5-amino-1-(5-phospho-D-ribosyl)imidazole + 2 H+ → 4-Amino-5-hydroxymethyl-2-methylpyrimidine + Glycolaldehyde + Phosphate | cytosol | - | - | -
Thiamin diphosphatase  extracellular | 2 H2O + Thiamine diphosphate → H+ + 2 Phosphate + Thiamin | extracellular space | 3.1.3.2 | PHO3 [YBR092C] | -
Thiamin phosphatase | H2O + Thiamin monophosphate → Phosphate + Thiamin | cytosol | 3.1.3.2 | - | -
Thiamine diphosphokinase | ATP + Thiamin → AMP + H+ + Thiamine diphosphate | cytosol | 2.7.6.2 | THI80 [YOR143C] | -
Thiamine diphosphate kinase | ATP + Thiamine diphosphate → ADP + Thiamin triphosphate | cytosol | 2.7.4.15, 2.7.6.2 | THI80 [YOR143C] | -
Thiaminase | H2O + Thiamin → 4-Amino-5-hydroxymethyl-2-methylpyrimidine + 4-Methyl-5-(2-hydroxyethyl)-thiazole + H+ | cytosol | 3.5.99.2 | - | -
Thiamin phosphatase  extracellular | H2O + Thiamin monophosphate → Phosphate + Thiamin | extracellular space | 3.1.3.2 | PHO3 [YBR092C] | -
Thiazole phosphate synthesis  xylulose 5 phosphate   yeast specific | O Acetyl L homoserine + L-Cysteine + Glycine + H+ + D-Xylulose 5-phosphate → 4-Aminobutanoate + 4-Methyl-5-(2-phosphoethyl)-thiazole + Acetate + CO2 + 3 H2O + Ammonium + Pyruvate | cytosol | - | - | -
Thiazole phosphate synthesis  ribose 5 phosphate   yeast specifc | O Acetyl L homoserine + L-Cysteine + Glycine + H+ + Alpha-D-Ribose 5-phosphate → 4-Aminobutanoate + 4-Methyl-5-(2-phosphoethyl)-thiazole + Acetate + CO2 + 3 H2O + Ammonium + Pyruvate | cytosol | - | - | -

Genes: PHO3, THI80

Subsystem: Thiamine metabolism